SRR9206191.asm1 (Gibbons-Lab/2021_microbiome_course_data): Thiamine metabolism
Organism: an organism or community that the file does not name
5 reactions and 3 genes.
The model file names no subsystems; reactions are grouped by the subsystem or pathway that their identifiers have in BiGG, VMH, KEGG or MetaCyc, so a group may be only a fragment of its pathway.

- 5-amino-1-(5-phospho-D-ribosyl)imidazole + 2 H+ -> 4-Amino-5-hydroxymethyl-2-methylpyrimidine + Glycolaldehyde + Phosphate in the cytosol. 4 amino 5 hydroxymethyl 2 methylpyrimidine synthetase, encoded by k141_38_160.
- H2O + Thiamin monophosphate -> Phosphate + Thiamin in the cytosol. Thiamin phosphatase (EC 3.1.3.2), no gene assigned.
- ATP + Thiamin -> AMP + H+ + Thiamine diphosphate in the cytosol. Thiamine diphosphokinase (EC 2.7.6.2), encoded by k141_22_12.
- H2O + Thiamin -> 4-Amino-5-hydroxymethyl-2-methylpyrimidine + 4-Methyl-5-(2-hydroxyethyl)-thiazole + H+ in the cytosol. Thiaminase (EC 3.5.99.2), no gene assigned.
- L-Cysteine + 1-deoxy-D-xylulose + Oxidized ferredoxin + L-Tyrosine -> 4-Hydroxy-benzyl alcohol + 4-Methyl-5-(2-hydroxyethyl)-thiazole + CO2 + Reduced ferredoxin + H2O + 2 H+ + Ammonium + Pyruvate in the cytosol. Thiazole synthesis from xylulose, encoded by k141_38_159.

Genes: k141_38_160, k141_38_159, k141_22_12